Fatty acid oxidation in Bradyrhizobium japonicum USDA 6
Subsystem of AGORA2 Bradyrhizobium japonicum USDA 6, a genome-scale metabolic model of Bradyrhizobium japonicum USDA 6, version 2.01. It holds 13 reactions and 21 genes.

- Acetyl-CoA + Butanoyl-CoA ⇌ 3-Oxohexanoyl-CoA + Coenzyme A in the cytosol. acetyl-CoA C-acyltransferase (butanoyl-CoA) (r) (EC 2.3.1.16), encoded by (g.23376.CDS.7303 or g.23376.CDS.8782 or g.23376.CDS.8575 or g.23376.CDS.5949 or g.23376.CDS.6466 or g.23376.CDS.1108 or g.23376.CDS.3550 or g.23376.CDS.1627) or (g.23376.CDS.1108 or g.23376.CDS.411 or g.23376.CDS.3550 or g.23376.CDS.5673 or g.23376.CDS.4104 or g.23376.CDS.7303 or g.23376.CDS.8575 or g.23376.CDS.8782). MetaNetX MNXR343.
- Acetyl-CoA + Hexanoyl-CoA (n-C6:0CoA) ⇌ 3-Oxooctanoyl-CoA + Coenzyme A in the cytosol. acetyl-CoA C-acyltransferase (hexanoyl-CoA) (r) (EC 2.3.1.16), encoded by g.23376.CDS.7303 or g.23376.CDS.8782 or g.23376.CDS.8575 or g.23376.CDS.5949 or g.23376.CDS.6466 or g.23376.CDS.1108 or g.23376.CDS.3550 or g.23376.CDS.1627. MetaNetX MNXR344.
- Acetyl-CoA + Octanoyl-CoA (n-C8:0CoA) ⇌ 3-Oxodecanoyl-CoA + Coenzyme A in the cytosol. acetyl-CoA C-acyltransferase (octanoyl-CoA) (r) (EC 2.3.1.16), encoded by g.23376.CDS.1627 or g.23376.CDS.3550 or g.23376.CDS.1108 or g.23376.CDS.5949 or g.23376.CDS.8575 or g.23376.CDS.8782 or g.23376.CDS.6466 or g.23376.CDS.7303. MetaNetX MNXR345.
- Acetyl-CoA + Decanoyl-CoA (n-C10:0CoA) ⇌ 3-Oxododecanoyl-CoA + Coenzyme A in the cytosol. acetyl-CoA C-acyltransferase (decanoyl-CoA) (r) (EC 2.3.1.16), encoded by g.23376.CDS.8782 or g.23376.CDS.8575 or g.23376.CDS.5949 or g.23376.CDS.6466 or g.23376.CDS.7303 or g.23376.CDS.3550 or g.23376.CDS.1627 or g.23376.CDS.1108. MetaNetX MNXR346.
- Acetyl-CoA + Dodecanoyl-CoA (n-C12:0CoA) ⇌ 3-Oxotetradecanoyl-CoA + Coenzyme A in the cytosol. acetyl-CoA C-acyltransferase (dodecanoyl-CoA) (r) (EC 2.3.1.16), encoded by g.23376.CDS.1108 or g.23376.CDS.3550 or g.23376.CDS.1627 or g.23376.CDS.7303 or g.23376.CDS.8782 or g.23376.CDS.8575 or g.23376.CDS.5949 or g.23376.CDS.6466. MetaNetX MNXR347.
- Acetyl-CoA + Tetradecanoyl-CoA (n-C14:0CoA) ⇌ 3-oxopalmitoyl-CoA(4-) + Coenzyme A in the cytosol. acetyl-CoA C-acyltransferase (tetradecanoyl-CoA) (r) (EC 2.3.1.16), encoded by g.23376.CDS.3550 or g.23376.CDS.1627 or g.23376.CDS.1108 or g.23376.CDS.6466 or g.23376.CDS.8782 or g.23376.CDS.8575 or g.23376.CDS.5949 or g.23376.CDS.7303. MetaNetX MNXR348.
- Acetyl-CoA + ATP + Bicarbonate → ADP + proton + Malonyl-CoA + hydrogenphosphate in the cytosol. Acetyl Coenzyme A Carboxylase (EC 6.4.1.2), encoded by g.23376.CDS.4926 or (g.23376.CDS.4926 or g.23376.CDS.6783). Rhea 11311; KEGG R00742; MetaNetX MNXR95219.
- acyl carrier protein + Malonyl-CoA ⇌ Coenzyme A + Malonyl-[acyl-carrier protein] in the cytosol. Malonyl Coenzyme A-Acp Transacylase (EC 2.3.1.85), encoded by g.23376.CDS.6416 or g.23376.CDS.4946. MetaNetX MNXR35619.
- Water + Octanoyl-ACP (n-C8:0ACP) → acyl carrier protein + proton + octanoate (n-C8:0) in the cytosol. fatty-acyl-ACP hydrolase (EC 3.1.2.21), encoded by g.23376.CDS.3835. MetaNetX MNXR82687.
- acyl carrier protein + Acetyl-CoA ⇌ Acetyl-ACP + Coenzyme A in the cytosol. Acetyl Coenzyme A Acp Transacylase (EC 2.3.1.38), encoded by (g.23376.CDS.6191 or g.23376.CDS.7841 or g.23376.CDS.5125) and g.23376.CDS.4255. MetaNetX MNXR35617.
- Water + Palmitoyl-CoA (n-C16:0CoA) → Coenzyme A + proton + Hexadecanoate (n-C16:0) in the cytosol. fatty-acid-CoA thioesterase (hexadecanoate) (EC 3.1.2.2, 3.1.2.22), encoded by g.23376.CDS.8085. Rhea 16648; KEGG R01274; MetaNetX MNXR99131.
- Water + Stearoyl-CoA (n-C18:0CoA) → Coenzyme A + proton + octadecanoate (n-C18:0) in the cytosol. fatty-acid-CoA thioesterase (octadecanoate) (EC 3.1.2.2), encoded by g.23376.CDS.8085. Rhea 30142; KEGG R08174; MetaNetX MNXR99133.
- Water + Octadecenoyl-CoA (n-C18:1CoA) → Coenzyme A + proton + octadecenoate (n-C18:1) in the cytosol. fatty-acid-CoA thioesterase (octadecenoate), encoded by g.23376.CDS.8085. MetaNetX MNXR99134.

Genes: g.23376.CDS.7303, g.23376.CDS.8782, g.23376.CDS.8575, g.23376.CDS.5949, g.23376.CDS.6466, g.23376.CDS.1108, g.23376.CDS.3550, g.23376.CDS.1627, g.23376.CDS.411, g.23376.CDS.5673, g.23376.CDS.4104, g.23376.CDS.4926, g.23376.CDS.6783, g.23376.CDS.6191, g.23376.CDS.7841, g.23376.CDS.5125, g.23376.CDS.4255, g.23376.CDS.3835, g.23376.CDS.8085, g.23376.CDS.6416, g.23376.CDS.4946